One subsystem of panAcidaminococcus_sp_D21 (opencobra/cobratoolbox), a genome-scale metabolic model of Acidaminococcus intestini: 7 reactions and 7 genes.

1. 1-deoxy-D-xylulose 5-phosphate synthase, EC 2.2.1.7
   Glyceraldehyde 3-phosphate + H+ + Pyruvate => CO2 + 1-deoxy-D-xylulose 5-phosphate  (cytosol)
   Genes: 563191.3.peg.826

2. 1-deoxy-D-xylulose reductoisomerase, reversible
   1-deoxy-D-xylulose 5-phosphate + H+ + NADPH <=> 2-C-methyl-D-erythritol 4-phosphate + NADP+  (cytosol)
   Genes: 563191.3.peg.1349

3. 2-C-methyl-D-erythritol 4-phosphate cytidylyltransferase, EC 2.7.7.60
   2-C-methyl-D-erythritol 4-phosphate + CTP + H+ => 4-(cytidine 5-diphospho)-2-C-methyl-D-erythritol + Diphosphate  (cytosol)
   Genes: 563191.3.peg.1508 and 563191.3.peg.1512

4. 4-(cytidine 5-diphospho)-2-C-methyl-D-erythritol kinase, EC 2.7.1.148
   4-(cytidine 5-diphospho)-2-C-methyl-D-erythritol + ATP => 2-phospho-4-(cytidine 5-diphospho)-2-C-methyl-D-erythritol + ADP + H+  (cytosol)
   Genes: 563191.3.peg.1074

5. 2-C-methyl-D-erythritol 2,4-cyclodiphosphate synthase, EC 4.6.1.12
   2-phospho-4-(cytidine 5-diphospho)-2-C-methyl-D-erythritol => 2-C-methyl-D-erythritol 2,4-cyclodiphosphate + CMP  (cytosol)
   Genes: 563191.3.peg.1812

6. 2C-methyl-D-erythritol 2,4 cyclodiphosphate dehydratase
   2-C-methyl-D-erythritol 2,4-cyclodiphosphate + NADH => 1-hydroxy-2-methyl-2-(E)-butenyl 4-diphosphate + H2O + NAD+  (cytosol)
   Genes: 563191.3.peg.1347

7. 4-hydroxy-3-methylbut-2-enyl diphosphate reductase (NADP), reversible
   1-hydroxy-2-methyl-2-(E)-butenyl 4-diphosphate + H+ + NADPH <=> Dimethylallyl diphosphate + H2O + NADP+  (cytosol)

Subsystem: Terpenoid backbone biosynthesis